One subsystem of Path2Models BMID000000142170, a genome-scale metabolic model of Clostridium stercorarium subsp. stercorarium (strain ATCC 35414 / DSM 8532 / NCIMB 11754): 1 reaction and 1 gene.
The model assigns no subsystems; reactions are grouped by the KEGG pathway of their KEGG reaction, so a group may be only a fragment of its pathway. Arrows are two-way because the pipeline did not curate directions.

1. MNXR17580_i, EC 3.2.1.31
   H2O + MNXM9339 <=> D-glucopyranuronate + MNXM9322  (intracellular)
   Genes: Cst_c13910

Subsystem: Glycosaminoglycan degradation